One subsystem of AGORA2 Enterococcus faecium LCT EF258, a genome-scale metabolic model of Enterococcus faecium LCT EF258, version 2.01: 64 reactions and 55 genes.

1. Adenylate Kinase, EC 2.7.4.3
   AMP + ATP <=> 2 ADP  (cytosol)
   Genes: 1245478.3.916_17.peg
   Rhea 12976; KEGG R00127; MetaNetX MNXR95450

2. Adentylate Kinase (GTP), EC 2.7.4.10, 2.7.4.4
   AMP + GTP <=> ADP + GDP  (cytosol)
   Genes: 1245478.3.916_17.peg
   MetaNetX MNXR95452

3. Adenylate Cyclase, EC 4.6.1.1
   ATP => 3,5-cyclic AMP(1-) + Diphosphate  (cytosol)
   Genes: (D449_RS0109915 or WP_002315657.1) or (D449_RS0109915 or WP_002315657.1)
   Rhea 15392; KEGG R00089; MetaNetX MNXR95444

4. Adenosine Kinase, EC 2.7.1.20, 2.7.1.74
   Adenosine + ATP => ADP + AMP + proton  (cytosol)
   Genes: WP_002291970.1 or D449_RS0107745
   Rhea 20827; KEGG R00185; MetaNetX MNXR95456

5. ADPribose Diphosphatase, EC 3.6.1.13
   ADPribose + Water => AMP + 2 proton + alpha-D-Ribose 5-phosphate  (cytosol)
   Genes: D449_RS0102770 or D449_RS13930 or WP_002329574.1
   MetaNetX MNXR95480

6. 3, 5-Bisphosphate Nucleotidase, EC 3.1.3.7, 3.1.3.97
   Water + adenosine 3,5-bismonophosphate(4-) => AMP + hydrogenphosphate  (cytosol)
   Rhea 10043; KEGG R00188; MetaNetX MNXR96321

7. ATPcytidine 5-Phosphotransferase, EC 2.7.1.213, 2.7.1.48
   ATP + Cytidine => ADP + CMP + proton  (cytosol)
   Genes: D449_RS0104510 or udk [WP_002289751.1]
   Rhea 24677; KEGG R00513; MetaNetX MNXR97041

8. cytidine kinase (GTP), EC 2.7.1.213, 2.7.1.48
   Cytidine + GTP => CMP + GDP + proton  (cytosol)
   Genes: D449_RS0104510 or udk [WP_002289751.1]
   Rhea 28165; KEGG R00517; MetaNetX MNXR97042

9. Cytidylate Kinase (CMP), EC 2.7.4.14, 2.7.4.25
   ATP + CMP <=> ADP + CDP  (cytosol)
   Genes: WP_002309595.1 or D449_RS0105845
   Rhea 11603; KEGG R00512; MetaNetX MNXR97047

10. adenylate kinase (CTP)
   AMP + CTP <=> ADP + CDP  (cytosol)
   Genes: 1245478.3.916_17.peg

11. Nucleoside-Diphosphate Kinase (ATP:CDP), EC 2.7.4.6
   ATP + CDP <=> ADP + CTP  (cytosol)
   Genes: D449_RS0102355 or WP_002293327.1
   Rhea 25240; KEGG R00570; MetaNetX MNXR101936

12. ribonucleoside-triphosphate reductase (CTP), EC 1.17.4.2
   CTP + Reduced thioredoxin => dCTP + Water + Oxidized thioredoxin  (cytosol)
   Genes: D449_RS0112665
   KEGG R02022; MetaNetX MNXR104076

13. adenylate kinase (dCTP)
   AMP + dCTP <=> ADP + dCDP  (cytosol)
   Genes: 1245478.3.916_17.peg

14. Cytidylate Kinase (dCMP), EC 2.7.4.13, 2.7.4.14, 2.7.4.25
   ATP + dCMP <=> ADP + dCDP  (cytosol)
   Genes: WP_002309595.1 or D449_RS0105845
   Rhea 25097; KEGG R01665; MetaNetX MNXR97053

15. Nucleoside-Diphosphate Kinase (ATP:dCDP), EC 2.7.4.6
   ATP + dCDP <=> ADP + dCTP  (cytosol)
   Genes: D449_RS0102355 or WP_002293327.1
   Rhea 27681; KEGG R02326; MetaNetX MNXR101939

16. Ribonucleoside-Diphosphate Reductase (CDP), EC 1.17.4.1
   CDP + Reduced thioredoxin => dCDP + Water + Oxidized thioredoxin  (cytosol)
   Genes: (D449_RS0110155 or D449_RS0111825) and (D449_RS0111835 or D449_RS0110150 or D449_RS0111830) and (D449_RS0111820 or D449_RS0102260)
   KEGG R02024; MetaNetX MNXR104064

17. Deoxyadenosine Kinase, EC 2.7.1.145, 2.7.1.74, 2.7.1.76
   ATP + 2-deoxyadenosine => ADP + dAMP(2-) + proton  (cytosol)
   Genes: (D449_RS0103120 or WP_016853096.1 or D449_RS0102405 or WP_002315605.1 or D449_RS0104275) and (D449_RS0104275 or D449_RS0102405 or D449_RS0103120)
   Rhea 23455; KEGG R02089; MetaNetX MNXR97079

18. ATP:AMP Phosphotransferase Ec:2.7.4.11
   ATP + dAMP(2-) <=> ADP + dADP  (cytosol)
   Genes: E6A31_RS00440 [WP_002288690.1] or D449_RS0104985
   MetaNetX MNXR68634

19. adenylate kinase (dATP)
   AMP + dATP <=> ADP + dADP  (cytosol)
   Genes: 1245478.3.916_17.peg

20. guanylate kinase (GMPdATP), EC 2.7.4.8
   dATP + GMP <=> dADP + GDP  (cytosol)
   Genes: D449_RS0109190 or D449_RS0107400 or WP_016853262.1 or WP_002293062.1
   MetaNetX MNXR69139

21. Nucleoside-Diphosphate Kinase (ATP:dADP), EC 2.7.4.6
   ATP + dADP <=> ADP + dATP  (cytosol)
   Genes: D449_RS0102355 or WP_002293327.1
   Rhea 27677; KEGG R01137; MetaNetX MNXR101940

22. Deoxyuridine Kinase (ATP:Deoxyuridine), EC 2.7.1.145, 2.7.1.21
   ATP + Deoxyuridine => ADP + dUMP + proton  (cytosol)
   Genes: WP_002291517.1 or D449_RS0110530
   Rhea 28209; KEGG R02099; MetaNetX MNXR97817

23. Thymidylate Synthase, EC 2.1.1.45
   dUMP + 5,10-Methylenetetrahydrofolate => 7,8-Dihydrofolate + dTMP  (cytosol)
   Genes: 1245478.3.1117_20.peg
   KEGG R02101; MetaNetX MNXR104889

24. DTMP Kinase, EC 2.7.4.12, 2.7.4.13, 2.7.4.9
   ATP + dTMP => ADP + dTDP  (cytosol)
   Genes: D449_RS0112705 or WP_002292339.1
   Rhea 13520; KEGG R02094; MetaNetX MNXR97804

25. adenylate kinase (dTTP)
   AMP + dTTP <=> ADP + dTDP  (cytosol)
   Genes: 1245478.3.916_17.peg

26. Nucleoside-Diphosphate Kinase (ATP:dTDP), EC 2.7.4.6
   ATP + dTDP <=> ADP + dTTP  (cytosol)
   Genes: D449_RS0102355 or WP_002293327.1
   Rhea 27685; KEGG R02093; MetaNetX MNXR101937

27. ATP:dUMP Phosphotransferase, EC 3.2.1.18
   ATP + dUMP <=> ADP + dUDP  (cytosol)
   Genes: (D449_RS0107400 or D449_RS0109190 or WP_002293062.1 or WP_016853262.1) or WP_002292339.1
   MetaNetX MNXR70065

28. adenylate kinase (dUTP)
   AMP + dUTP <=> ADP + dUDP  (cytosol)
   Genes: 1245478.3.916_17.peg

29. Nucleoside-Diphosphate Kinase (ATP:dUDP), EC 2.7.4.6
   ATP + dUDP <=> ADP + dUTP  (cytosol)
   Genes: D449_RS0102355 or WP_002293327.1
   Rhea 28585; KEGG R02331; MetaNetX MNXR101938

30. Deoxyuridine Phosphorylase, EC 2.4.2.1, 2.4.2.2, 2.4.2.3, 2.4.2.4
   Deoxyuridine + hydrogenphosphate <=> 2-Deoxy-D-ribose 1-phosphate + uracil  (cytosol)
   Genes: (D449_RS0105145 or D449_RS0105140) or (WP_002291105.1 or D449_RS0105185) or (WP_002291121.1 or WP_002291120.1)
   Rhea 22827; KEGG R02484; MetaNetX MNXR97818

31. Guanosine ribohydrolase, EC 3.2.2.1
   Guanosine + Water => Guanine + D-ribose  (cytosol)
   Genes: WP_002292807.1
   MetaNetX MNXR69180

32. Inosine hydrolase, EC 3.2.2.8
   Water + Inosine => Hypoxanthine + D-ribose  (cytosol)
   Genes: WP_002292807.1 or WP_002291972.1
   MetaNetX MNXR69281

33. Nucleoside-Diphosphate Kinase (ATP:GDP), EC 2.7.4.6
   ATP + GDP <=> ADP + GTP  (cytosol)
   Genes: D449_RS0102355 or WP_002293327.1
   Rhea 27689; KEGG R00330; MetaNetX MNXR96119

34. Nucleoside-Diphosphate Kinase (ATP:DIDP), EC 2.7.4.6
   ATP + dIDP <=> ADP + dITP(4-)  (cytosol)
   Genes: WP_002293327.1
   Rhea 30942; KEGG R03530; MetaNetX MNXR101934

35. Nucleoside-Diphosphate Kinase (ATP:UDP), EC 2.7.4.6
   ATP + UDP <=> ADP + UTP  (cytosol)
   Genes: 1245478.3.374_16.peg
   Rhea 25101; KEGG R00156; MetaNetX MNXR101935

36. CTP Synthase (NH3), EC 6.3.4.2
   ATP + Ammonium + UTP => ADP + CTP + 2 proton + hydrogenphosphate  (cytosol)
   Genes: D449_RS0112875
   Rhea 16600; KEGG R00571; MetaNetX MNXR96944

37. UTPcytidine 5-phosphotransferase, EC 2.7.1.48
   Cytidine + UTP => CMP + proton + UDP  (cytosol)
   Genes: D449_RS0104510 or udk [WP_002289751.1]
   MetaNetX MNXR73672

38. ribonucleoside-triphosphate reductase (UTP), EC 1.17.4.2
   Reduced thioredoxin + UTP => dUTP + Water + Oxidized thioredoxin  (cytosol)
   Genes: D449_RS0112665
   KEGG R02023; MetaNetX MNXR104079

39. Uridine triphosphate:AMP phosphotransferase, EC 2.7.4.10
   AMP + UTP <=> ADP + UDP  (cytosol)
   Genes: 1245478.3.916_17.peg
   MetaNetX MNXR73615

40. ATP:nucleoside-phosphate phosphotransferase
   ATP + Nucleoside phosphate <=> ADP + Nucleoside diphosphate  (cytosol)
   Genes: D449_RS0109190 or D449_RS0107400 or WP_016853262.1 or WP_002293062.1

41. Purine-Nucleoside Phosphorylase (Adenosine), EC 2.4.2.1
   Adenosine + hydrogenphosphate <=> Adenine + alpha-D-Ribose 1-phosphate  (cytosol)
   Genes: (D449_RS0105140 or D449_RS0105145) or (WP_002291120.1 or WP_002291121.1)
   Rhea 27645; KEGG R01561; MetaNetX MNXR103343

42. adenine deaminase, EC 3.5.4.2
   Adenine + Water + proton => Hypoxanthine + Ammonium  (cytosol)
   Genes: D449_RS0109730 or WP_002291345.1
   Rhea 23691; KEGG R01244; MetaNetX MNXR95443

43. Purine-Nucleoside Phosphorylase (Xanthosine), EC 2.4.2.-, 2.4.2.1
   hydrogenphosphate + xanthosine <=> alpha-D-Ribose 1-phosphate + Xanthine  (cytosol)
   Genes: (D449_RS0105140 or D449_RS0105145) or (WP_002291121.1 or WP_002291120.1)
   Rhea 27641; KEGG R02297; MetaNetX MNXR103349

44. Ribonucleoside-Diphosphate Reductase (ADP), EC 1.17.4.1
   ADP + Reduced thioredoxin => dADP + Water + Oxidized thioredoxin  (cytosol)
   Genes: (D449_RS0111830 or D449_RS0110150 or D449_RS0111835) and (D449_RS0102260 or D449_RS0111820) and (D449_RS0111825 or D449_RS0110155)
   KEGG R02017; MetaNetX MNXR104060

45. Ribonucleoside-Diphosphate Reductase (GDP), EC 1.17.4.1
   GDP + Reduced thioredoxin => dGDP + Water + Oxidized thioredoxin  (cytosol)
   Genes: (D449_RS0102260 or D449_RS0111820) and (D449_RS0111835 or D449_RS0110150 or D449_RS0111830) and (D449_RS0111825 or D449_RS0110155)
   KEGG R02019; MetaNetX MNXR104062

46. adenylate kinase (dGTP)
   AMP + dGTP <=> ADP + dGDP  (cytosol)
   Genes: 1245478.3.916_17.peg

47. Deoxyguanylate Kinase (dGMP:ATP), EC 2.7.4.12, 2.7.4.13, 2.7.4.8
   ATP + dGMP <=> ADP + dGDP  (cytosol)
   Genes: (WP_016853262.1 or WP_002293062.1 or D449_RS0107400 or D449_RS0109190) or (WP_016853262.1 or WP_002293062.1 or D449_RS0107400 or D449_RS0109190)
   Rhea 12700; KEGG R02090; MetaNetX MNXR97320

48. Nucleoside-Diphosphate Kinase (ATP:dGDP), EC 2.7.4.6
   ATP + dGDP <=> ADP + dGTP  (cytosol)
   Genes: D449_RS0102355 or WP_002293327.1
   Rhea 27693; KEGG R01857; MetaNetX MNXR96118

49. Nucleoside triphosphate tripolyhydrolase, EC 3.1.5.1
   dGTP + Water => Deoxyguanosine + triphosphate(5-)  (cytosol)
   Genes: D449_RS0101740
   MetaNetX MNXR69563

50. ATP:Deoxyguanosine 5-Phosphotransferase, EC 2.7.1.113
   ATP + Deoxyguanosine => ADP + dGMP + proton  (cytosol)
   Genes: ((D449_RS0102405 or D449_RS0104275 or WP_002315605.1 or D449_RS0103120 or WP_016853096.1) and (D449_RS0104275 or D449_RS0102405 or D449_RS0103120)) or (D449_RS0103120 or D449_RS0104275 or D449_RS0102405)
   MetaNetX MNXR1527

51. adenylate kinase (Inorganic triphosphate), EC 2.7.4.3
   AMP + triphosphate(5-) <=> ADP + Diphosphate  (cytosol)
   Genes: D449_RS0104985 or E6A31_RS00440 [WP_002288690.1]
   MetaNetX MNXR480

52. Ribonucleoside-Diphosphate Reductase (UDP), EC 1.17.4.1
   Reduced thioredoxin + UDP => dUDP + Water + Oxidized thioredoxin  (cytosol)
   Genes: (D449_RS0102260 or D449_RS0111820) and (D449_RS0111830 or D449_RS0111835 or D449_RS0110150) and (D449_RS0110155 or D449_RS0111825)
   KEGG R02018; MetaNetX MNXR104066

53. ribonucleoside-triphosphate reductase (ATP), EC 1.17.4.2
   ATP + Reduced thioredoxin => dATP + Water + Oxidized thioredoxin  (cytosol)
   Genes: D449_RS0112665
   KEGG R02014; MetaNetX MNXR104070

54. ribonucleoside-triphosphate reductase (GTP), EC 1.17.4.2
   GTP + Reduced thioredoxin => dGTP + Water + Oxidized thioredoxin  (cytosol)
   Genes: D449_RS0112665
   KEGG R02020; MetaNetX MNXR104073

55. Thymidine Kinase (ATP:Thymidine), EC 2.7.1.145, 2.7.1.21
   ATP + Thymidine => ADP + dTMP + proton  (cytosol)
   Genes: D449_RS0110530 or WP_002291517.1
   KEGG R01567; MetaNetX MNXR104885

56. UMP Kinase, EC 2.7.4.14, 2.7.4.22, 2.7.4.4
   ATP + UMP <=> ADP + UDP  (cytosol)
   Genes: (E6A31_RS00440 [WP_002288690.1] or D449_RS0104985) or (WP_002293062.1 or WP_016853262.1 or D449_RS0109190 or D449_RS0107400)
   KEGG R00158; MetaNetX MNXR105118

57. Xanthosine hydrolase, EC 3.2.2.8
   Water + xanthosine => D-ribose + Xanthine  (cytosol)
   Genes: WP_002292807.1
   MetaNetX MNXR70077

58. Adenylosuccinate Synthase, EC 6.3.4.4
   L-aspartate + GTP + IMP => N6-(1,2-Dicarboxyethyl)-AMP + GDP + 2 proton + hydrogenphosphate  (cytosol)
   Genes: 1245478.3.985.peg
   Rhea 15756; KEGG R01135; MetaNetX MNXR95495

59. ITPcytidine 5-phosphotransferase, EC 2.7.4.14
   Cytidine + ITP(3-) => CMP + proton + IDP(3-)  (cytosol)
   Genes: WP_002309595.1 or D449_RS0105845
   MetaNetX MNXR73711

60. Nucleoside-Diphosphate Kinase (ATP:IDP), EC 2.7.4.6
   ATP + IDP(3-) <=> ADP + ITP(3-)  (cytosol)
   Genes: D449_RS0102355 or WP_002293327.1
   Rhea 30350; KEGG R00722; MetaNetX MNXR101941

61. Guanylate Kinase (GMP:ATP), EC 2.7.4.8
   ATP + GMP <=> ADP + GDP  (cytosol)
   Genes: (D449_RS0109190 or D449_RS0107400 or WP_002293062.1 or WP_016853262.1) or (D449_RS0107400 or D449_RS0109190 or WP_002293062.1 or WP_016853262.1)
   Rhea 20783; KEGG R00332; MetaNetX MNXR100144

62. GMP Reductase, EC 1.7.1.7
   GMP + 2 proton + Nicotinamide adenine dinucleotide phosphate - reduced => IMP + Nicotinamide adenine dinucleotide phosphate + Ammonium  (cytosol)
   Genes: 1245478.3.1216.peg
   Rhea 17188; KEGG R01134; MetaNetX MNXR100382

63. IMP Dehydrogenase, EC 1.1.1.205
   Water + IMP + Nicotinamide adenine dinucleotide => proton + Nicotinamide adenine dinucleotide - reduced + Xanthosine 5-phosphate  (cytosol)
   Genes: 1245478.3.963_19.peg
   Rhea 11711; KEGG R01130; MetaNetX MNXR100830

64. GMP Synthase, EC 6.3.5.2
   ATP + L-glutamine + Water + Xanthosine 5-phosphate => AMP + L-glutamate + GMP + 2 proton + Diphosphate  (cytosol)
   Genes: 1245478.3.1013_17.peg
   Rhea 11683; KEGG R01231; MetaNetX MNXR100384

Subsystem: Nucleotide interconversion